Lactobacillus vaginalis DSM 5837 = ATCC 49540 (Tjmoutinho/Lactobacillus): Glycine, serine and threonine metabolism
Organism: Limosilactobacillus vaginalis DSM 5837 = ATCC 49540
14 reactions and 17 genes.
The model file names no subsystems; reactions are grouped by the subsystem or pathway that their identifiers have in BiGG, VMH, KEGG or MetaCyc, so a group may be only a fragment of its pathway.

1. ATP:L-aspartate 4-phosphotransferase, EC 2.7.2.4
   ATP + L-Aspartate <=> ADP + 4-Phospho-L-aspartate  (cytosol)
   Genes: 1423814_._6_._peg_._1264

2. L-Aspartate-4-semialdehyde:NADP+ oxidoreductase (phosphorylating), EC 1.2.1.11
   NADPH + H+ + 4-Phospho-L-aspartate => NADP + Phosphate + L-Aspartate4-semialdehyde  (cytosol)
   Genes: 1423814_._6_._peg_._1272 or 1423814_._6_._peg_._1272

3. L-Homoserine:NAD+ oxidoreductase, EC 1.1.1.3
   NAD + L-Homoserine <=> NADH + H+ + L-Aspartate4-semialdehyde  (cytosol)
   Genes: (1423814_._6_._peg_._629 or 1423814_._6_._peg_._956) or (1423814_._6_._peg_._629 or 1423814_._6_._peg_._956)

4. L-Homoserine:NADP+ oxidoreductase, EC 1.1.1.3
   NADP + L-Homoserine <=> NADPH + H+ + L-Aspartate4-semialdehyde  (cytosol)
   Genes: (1423814_._6_._peg_._629 or 1423814_._6_._peg_._956) or (1423814_._6_._peg_._629 or 1423814_._6_._peg_._956)

5. D-Glycerate:NADP+ 2-oxidoreductase, EC 1.1.1.79, 1.1.1.81
   NADP + Glycerate <=> NADPH + H+ + Hydroxypyruvate  (cytosol)
   Genes: 1423814_._6_._peg_._1698 or 1423814_._6_._peg_._1698

6. D-Glycerate:NAD+ 2-oxidoreductase, EC 1.1.1.26, 1.1.1.29, 1.1.1.81
   NAD + Glycerate <=> NADH + H+ + Hydroxypyruvate  (cytosol)
   Genes: 1423814_._6_._peg_._1698 or 1423814_._6_._peg_._1698 or 1423814_._6_._peg_._1698

7. ATP:L-homoserine O-phosphotransferase, EC 2.7.1.39
   ATP + L-Homoserine <=> ADP + H+ + O-Phospho-L-homoserine  (cytosol)
   Genes: 1423814_._6_._peg_._957

8. O-phospho-L-homoserine phosphate-lyase (adding water;L-threonine-forming), EC 4.2.3.1, 4.2.99.2
   H2O + O-Phospho-L-homoserine => Phosphate + L-Threonine  (cytosol)
   Genes: 1423814_._6_._peg_._955

9. rxn12191, EC 1.1.1.-, 1.1.1.1
   NADP + Choline <=> NADPH + H+ + Betaine aldehyde  (cytosol)
   Genes: 1423814_._6_._peg_._1105 or 1423814_._6_._peg_._243 or 1423814_._6_._peg_._540 or 1423814_._6_._peg_._686 or 1423814_._6_._peg_._751 or 1423814_._6_._peg_._881

10. choline dehydrogenase, EC 1.1.1.1
   NAD + Choline <=> NADH + H+ + Betaine aldehyde  (cytosol)
   Genes: 1423814_._6_._peg_._1105 or 1423814_._6_._peg_._243 or 1423814_._6_._peg_._540 or 1423814_._6_._peg_._686 or 1423814_._6_._peg_._751 or 1423814_._6_._peg_._881

11. 3-Phospho-D-glycerate:NAD+ 2-oxidoreductase, EC 1.1.1.95
   NAD + 3-Phosphoglycerate <=> NADH + H+ + 3-Phosphonooxypyruvate  (cytosol)
   Genes: 1423814_._6_._peg_._1479

12. L-cystathionine cysteine-lyase (deaminating; 2-oxobutanoate-forming), EC 4.4.1.1
   H2O + Cystathionine => NH3 + L-Cysteine + 2-Oxobutyrate  (cytosol)
   Genes: 1423814_._6_._peg_._503

13. 5,10-Methylenetetrahydrofolate:glycine hydroxymethyltransferase, EC 2.1.2.1
   H2O + Glycine + 5-10-Methylenetetrahydrofolate <=> L-Serine + Tetrahydrofolate  (cytosol)
   Genes: 1423814_._6_._peg_._750

14. S-aminomethyldihydrolipoylprotein:(6S)-tetrahydrofolate aminomethyltransferase (ammonia-forming), EC 2.1.2.10
   Tetrahydrofolate + S-Aminomethyldihydrolipoylprotein => NH3 + 5-10-Methylenetetrahydrofolate + Dihydrolipolprotein  (cytosol)
   Genes: 1423814_._6_._peg_._620